Carter_MODEL (jplfaria/play): Pentose phosphate pathway
Organism: an organism or community that the file does not name
23 reactions.
The model file names no subsystems; reactions are grouped by the subsystem or pathway that their identifiers have in BiGG, VMH, KEGG or MetaCyc, so a group may be only a fragment of its pathway.

1. beta-D-Glucose-6-phosphate:NADP+ 1-oxoreductase
   beta-D-Glucose 6-phosphate + NADP <=> 6-phospho-D-glucono-1-5-lactone + NADPH + H+  (c)

2. 6-Phospho-D-glucono-1,5-lactone lactonohydrolase
   6-phospho-D-glucono-1-5-lactone + H2O <=> 6-Phospho-D-gluconate  (c)

3. ATP:D-Gluconate 6-phosphotransferase
   ATP + GLCN <=> ADP + 6-Phospho-D-gluconate  (c)

4. 6-Phospho-D-gluconate:NADP+ 2-oxidoreductase (decarboxylating)
   6-Phospho-D-gluconate + NADP <=> D-Ribulose5-phosphate + CO2 + NADPH + H+  (c)

5. D-arabino-3-Hexulose 6-phosphate formaldehyde-lyase
   D-Ribulose5-phosphate + Formaldehyde <=> D-arabino-6-Phospho-hex-3-ulose  (c)

6. 3-hexulose-6-phosphate isomerase
   D-arabino-6-Phospho-hex-3-ulose <=> 6-O-phosphonato-beta-D-fructofuranose  (c)

7. D-Fructose 6-phosphate:D-glyceraldehyde-3-phosphate glycolaldehyde transferase
   6-O-phosphonato-beta-D-fructofuranose + Glyceraldehyde3-phosphate <=> D-Erythrose4-phosphate + D-Xylulose5-phosphate  (c)

8. Sedoheptulose-7-phosphate:D-glyceraldehyde-3-phosphate
   Sedoheptulose7-phosphate + Glyceraldehyde3-phosphate <=> ribose-5-phosphate + D-Xylulose5-phosphate  (c)

9. ATP:D-ribose-5-phosphate pyrophosphotransferase
   ATP + ribose-5-phosphate <=> AMP + PRPP  (c)

10. D-Ribose-5-phosphate ketol-isomerase
   ribose-5-phosphate <=> D-Ribulose5-phosphate  (c)

11. D-Ribulose-5-phosphate 3-epimerase
   D-Ribulose5-phosphate <=> D-Xylulose5-phosphate  (c)

12. D-Xylulose 5-phosphate D-glyceraldehyde-3-phosphate-lyase
   D-Xylulose5-phosphate + Phosphate <=> Acetylphosphate + Glyceraldehyde3-phosphate + H2O  (c)

13. 2-dehydro-3-deoxy-D-gluconate-6-phosphate
   2-Keto-3-deoxy-6-phosphogluconate <=> Glyceraldehyde3-phosphate + Pyruvate  (c)

14. 2-Deoxy-D-ribose-5-phosphate acetaldehyde-lyase
   deoxyribose-5-phosphate <=> Glyceraldehyde3-phosphate + Acetaldehyde  (c)

15. Sedoheptulose-7-phosphate:D-glyceraldehyde-3-phosphate
   Sedoheptulose7-phosphate + Glyceraldehyde3-phosphate <=> D-Erythrose4-phosphate + 6-O-phosphonato-beta-D-fructofuranose  (c)

16. ATP:D-ribose 5-phosphotransferase
   ATP + D-Ribose <=> ADP + ribose-5-phosphate  (c)

17. 6-Phospho-D-gluconate hydro-lyase
   6-Phospho-D-gluconate <=> 2-Keto-3-deoxy-6-phosphogluconate + H2O  (c)

18. ATP:2-dehydro-3-deoxy-D-gluconate 6-phosphotransferase
   ATP + 2-keto-3-deoxygluconate <=> ADP + 2-Keto-3-deoxy-6-phosphogluconate  (c)

19. beta-D-Glucose:NAD+ 1-oxoreductase
   beta-D-Glucose + NAD <=> Gluconolactone + NADH + H+  (c)

20. D-Glucono-1,5-lactone lactonohydrolase
   Gluconolactone + H2O <=> GLCN  (c)

21. D-gluconate:NADP+ oxidoreductase
   GLCN + NADP <=> 2-Dehydro-D-gluconate + NADPH + H+  (c)

22. D-glucose:ubiquinone oxidoreductase
   D-Glucose + Q <=> Gluconolactone + QH2  (c)

23. glycerate kinase
   Glycerate + ATP <=> 2-Phospho-D-glycerate + ADP  (c)